One subsystem of 360106.6 (emmamglass/PATHGENN), a genome-scale metabolic model of Campylobacter fetus subsp. fetus 82-40: 3 reactions and 3 genes.
The model file names no subsystems; reactions are grouped by the subsystem or pathway that their identifiers have in BiGG, VMH, KEGG or MetaCyc, so a group may be only a fragment of its pathway.
The model names genes by KEGG entries, such as cff:CFF8240_0197. These are probably homologs, not this organism's own genes.

1. Plasmanylcholine 2-acylhydrolase, EC 3.1.1.4
   1-Radyl-2-acyl-sn-glycero-3-phosphocholine + H2O ⇌ 1-Alkyl-sn-glycero-3-phosphocholine + Carboxylic acid + H+  (cytosol)
   Genes: cff:CFF8240_0197 or dpb:BABL1_gene_172

2. Plasmenylethanolamine 2-acylhydrolase, EC 3.1.1.4
   Plasmenylethanolamine + H2O ⇌ 1-Alkenylglycerophosphoethanolamine + Carboxylic acid + H+  (cytosol)
   Genes: cff:CFF8240_0197 or dpb:BABL1_gene_172

3. R07385, EC 3.1.4.4
   H2O + Plasmenylethanolamine ⇌ 2-Acyl-1-(1-alkenyl)-sn-glycero-3-phosphate + H+ + Aminoethanol  (cytosol)
   Genes: htr:EPV75_06270

Subsystem: Ether lipid metabolism